One subsystem of 2702.330 (emmamglass/Gardnerella_Pangenome), a genome-scale metabolic model of Gardnerella vaginalis: 3 reactions and 3 genes.
The model file names no subsystems; reactions are grouped by the subsystem or pathway that their identifiers have in BiGG, VMH, KEGG or MetaCyc, so a group may be only a fragment of its pathway.
Gene identifiers with a prefix, such as gvg:HMPREF0421_20576, appear to be sequence matches in KEGG and can belong to other species.

1. D-fructose-6-phosphate D-erythrose-4-phosphate-lyase (adding phosphate, acetyl-phosphate-forming), EC 4.1.2.22
   6-O-phosphonato-beta-D-fructofuranose + Phosphate -> Acetylphosphate + D-Erythrose4-phosphate + H2O  (cytosol)
   Genes: gvg:HMPREF0421_20576

2. Sedoheptulose 1,7-Bisphosphate D-Glyceraldehyde-3-Phosphate-Lyase, EC 4.1.2.-, 4.1.2.13
   Glycerone-phosphate + D-Erythrose4-phosphate <-> Sedoheptulose 1,7-bisphosphate  (cytosol)
   Genes: gvg:HMPREF0421_20056

3. Transketolase, Putative, EC 2.2.1.1
   D-fructose-6-phosphate + Glyceraldehyde3-phosphate <-> D-Xylulose5-phosphate + D-Erythrose4-phosphate  (cytosol)
   Genes: gvh:HMPREF9231_0780

Genes: gvg:HMPREF0421_20576, gvg:HMPREF0421_20056, gvh:HMPREF9231_0780

Subsystem: Carbon fixation in photosynthetic organisms